iCW773_cbb (kaistsystemsbiology/MEResource): Pyruvate metabolism
Organism: an organism or community that the file does not name
7 reactions and 9 genes.
The model file names no subsystems; reactions are grouped by the subsystem or pathway that their identifiers have in BiGG, VMH, KEGG or MetaCyc, so a group may be only a fragment of its pathway.

1. acetate kinase, EC 2.7.2.1, 2.7.2.15
   Acetate + ATP <=> Acetyl phosphate + ADP  (cytoplasm)
   Genes: cg3047 [g5]

2. phosphotransacetylase, EC 2.3.1.8
   Acetyl-CoA + Phosphate <=> Acetyl phosphate + CoA  (cytoplasm)
   Genes: cg3048 [g430]

3. alcohol dehydrogenase (ethanol), EC 1.1.1.1, 1.1.1.71
   Ethanol + NAD+ <=> Acetaldehyde + H+ + NADH  (cytoplasm)
   Genes: cg3107 [g12] or cg0273 [g13]

4. acetaldehyde dehydrogenase (acetylating), EC 1.2.1.10
   Acetaldehyde + CoA + NAD+ <=> Acetyl-CoA + H+ + NADH  (cytoplasm)
   Genes: cg0387 [g17]

5. Formate-hydrogen lyase
   Formate + H+ => CO2 + H2  (cytoplasm)
   Genes: cg1707 [g709] and cg2841 [g710] and cg2587 [g711] Closed in the default model.

6. D-lactate dehydrogenase, EC 1.1.1.28
   D-Lactate + NAD+ <=> H+ + NADH + Pyruvate  (cytoplasm)
   Genes: cg1027 [g703]

7. oxaloacetate decarboxylase, EC 1.1.1.38, 1.1.1.40, 4.1.1.3
   H+ + Oxaloacetate => CO2 + Pyruvate  (cytoplasm)

Genes: cg3047, cg3107, cg0273, cg0387, cg3048, cg1707, cg2841, cg2587, cg1027